Cardiolipin Biosynthesis CL(14:0/15:0/i-15:0/21:0) (SMP0199548, PW201241)

Organism: Homo sapiens
Category: Metabolite Pathway / Metabolic

Summary
Cardiolipin (CL) is an important component of the inner mitochondrial membrane where it constitutes about 20% of the total lipid composition. It is essential for the optimal function of numerous enzymes that are involved in mitochondrial energy metabolism (Wikipedia). Cardiolipin biosynthesis occurs mainly in the mitochondria, but there also exists an alternative synthesis route for CDP-diacylglycerol that takes place in the endoplasmic reticulum. This second route may supplement this pathway. All membrane-localized enzymes are coloured dark green in the image. First, dihydroxyacetone phosphate (or glycerone phosphate) from glycolysis is used by the cytosolic enzyme glycerol-3-phosphate dehydrogenase [NAD(+)] to synthesize sn-glycerol 3-phosphate. Second, the mitochondrial outer membrane enzyme glycerol-3-phosphate acyltransferase esterifies an acyl-group to the sn-1 position of sn-glycerol 3-phosphate to form 1-acyl-sn-glycerol 3-phosphate (lysophosphatidic acid or LPA). Third, the enzyme 1-acyl-sn-glycerol-3-phosphate acyltransferase converts LPA into phosphatidic acid (PA or 1,2-diacyl-sn-glycerol 3-phosphate) by esterifying an acyl-group to the sn-2 position of the glycerol backbone. PA is then transferred to the inner mitochondrial membrane to continue cardiolipin synthesis. Fourth, magnesium-dependent phosphatidate cytidylyltransferase catalyzes the conversion of PA into CDP-diacylglycerol. Fifth, CDP-diacylglycerol--glycerol-3-phosphate 3-phosphatidyltransferase synthesizes phosphatidylglycerophosphate (PGP). Sixth, phosphatidylglycerophosphatase and protein-tyrosine phosphatase dephosphorylates PGP to form phosphatidylglycerol (PG). Last, cardiolipin synthase catalyzes the synthesis of cardiolipin by transferring a phosphatidyl group from a second CDP-diacylglycerol to PG. It requires a divalent metal cation cofactor.

Reactions among these elements
1. Dihydroxyacetone phosphate + NADH => Glycerol 3-phosphate + NAD; catalyst: Glycerol-3-phosphate dehydrogenase [NAD(+)], cytoplasmic (GPD1)
2. CDP-DG(14:0/15:0) + Glycerol 3-phosphate => PGP(14:0/15:0) + Cytidine monophosphate; catalyst: CDP-diacylglycerol--glycerol-3-phosphate 3-phosphatidyltransferase, mitochondrial
3. Tetradecanoyl-CoA  + Glycerol 3-phosphate => Coenzyme A + LysoPA(14:0/0:0); catalyst: Glycerol-3-phosphate acyltransferase (GPAM), glycerol-3-phosphate acyltransferase
4. LysoPA(14:0/0:0) + Pentadecanoyl-CoA => Coenzyme A + PA(14:0/15:0); catalyst: 1-Acyl-sn-glycerol-3-phosphate acyltransferase epsilon

Proteins
Glycerol-3-phosphate dehydrogenase [NAD(+)], cytoplasmic (GPD1, P21695); 1-Acyl-sn-glycerol-3-phosphate acyltransferase epsilon (AGPAT5, Q9NUQ2); Phosphatidate cytidylyltransferase 2 (CDS2, O95674); CDP-diacylglycerol--glycerol-3-phosphate 3-phosphatidyltransferase, mitochondrial (PGS1, Q32NB8); Phosphatidylglycerophosphatase and protein-tyrosine phosphatase 1 (PTPMT1, Q8WUK0); Cardiolipin synthase (CRLS1, Q9UJA2); Glycerol-3-phosphate acyltransferase

Genes in the diagram
GPAM

Metabolites
CDP-DG(14:0/15:0); Coenzyme A; Cytidine monophosphate; Cytidine triphosphate; Dihydroxyacetone phosphate; Glycerol 3-phosphate; Hydrogen Ion; LysoPA(14:0/0:0); NAD; NADH; PA(14:0/15:0); Pentadecanoyl-CoA; PG(16:0/16:0); PGP(14:0/15:0); Phosphate; Pyrophosphate; Tetradecanoyl-CoA ; Water

References
PMID 16678169, PMID 21173190, PMID 22409430, PMID 18238778, PMID 16460752, PMID 24549054, PMID 7772607, PMID 14702039, PMID 17974005